AGORA 1.03 Lactococcus lactis subsp. lactis Il1403: Pyrimidine catabolism
Organism: Lactococcus lactis subsp. lactis Il1403
9 reactions and 10 genes.

1. DCMP Deaminase, EC 3.5.4.12
   dCMP + H2O + H+ <=> dUMP + Ammonium  (cytosol)
   Genes: g.613.peg.816

2. dCTP aminohydrolase (dUMP-forming)
   dCTP + 2 H2O => dUMP + Ammonium + Diphosphate  (cytosol)
   Genes: g.613.peg.615

3. Deoxycytidine Deaminase, EC 3.5.4.5
   Deoxycytidine + H2O + H+ => Deoxyuridine + Ammonium  (cytosol)
   Genes: g.613.peg.615 or g.613.peg.2402

4. DUTP Diphosphatase, EC 3.6.1.-, 3.6.1.23, 3.6.1.9
   dUTP + H2O => dUMP + H+ + Diphosphate  (cytosol)
   Genes: (g.613.peg.1210 or g.613.peg.1254 or g.613.peg.599 or g.613.peg.7) or g.613.peg.1721

5. 5, 6-Dihydrouracil:NAD+ Oxidoreductase
   5,6-dihydrouracil + NAD+ => H+ + NADH + uracil  (cytosol)
   Genes: g.613.peg.51

6. Pyrimidine-Nucleoside Phosphorylase (Uracil), EC 2.4.2.2, 2.4.2.3
   phosphate + Uridine <=> alpha-D-Ribose 1-phosphate + uracil  (cytosol)
   Genes: g.613.peg.948

7. pyrimidine nucleoside phosphorylase cytosine
   cytosine + alpha-D-Ribose 1-phosphate <=> Cytidine + phosphate  (cytosol)
   Genes: g.613.peg.948

8. Cytidine Deaminase, EC 3.5.4.5
   Cytidine + H2O + H+ => Ammonium + Uridine  (cytosol)
   Genes: g.613.peg.615 or g.613.peg.2402

9. 5, 6-Dihydrothymine:NAD+ Oxidoreductase, EC 1.3.1.1
   H+ + NADH + Thymine => 5,6-dihydrothymine + NAD+  (cytosol)
   Genes: g.613.peg.51